Phosphonate and phosphinate metabolism in Saccharomyces cerevisiae S288C
Subsystem of The Consensus Genome-Scale Metabolic Model of Yeast (ankueken/concordant_complexes), a genome-scale metabolic model of Saccharomyces cerevisiae S288C. It holds 18 reactions and 4 genes.

1. choline phosphate cytididyltransferase
   choline phosphate + CTP + H+ => CDP-choline + diphosphate  (cytoplasm)
   Genes: PCT1 [YGR202C]

2. phosphoethanolamine cytidyltransferase
   CTP + H+ + O-phosphoethanolamine => CDP-ethanolamine + diphosphate  (cytoplasm)
   Genes: ECT1 [YGR007W]

3. ethanolaminephosphotransferase (1-16:0, 2-16:1), ER membrane
   diglyceride (1-16:0, 2-16:1) + CDP-ethanolamine => H+ + CMP + phosphatidylethanolamine (1-16:0, 2-16:1)  (endoplasmic reticulum membrane)
   Genes: EPT1 [YHR123W]

4. ethanolaminephosphotransferase (1-16:1, 2-16:1), ER membrane
   diglyceride (1-16:1, 2-16:1) + CDP-ethanolamine => H+ + CMP + phosphatidylethanolamine (1-16:1, 2-16:1)  (endoplasmic reticulum membrane)
   Genes: EPT1 [YHR123W]

5. ethanolaminephosphotransferase (1-18:0, 2-16:1), ER membrane
   diglyceride (1-18:0, 2-16:1) + CDP-ethanolamine => H+ + CMP + phosphatidylethanolamine (1-18:0, 2-16:1)  (endoplasmic reticulum membrane)
   Genes: EPT1 [YHR123W]

6. ethanolaminephosphotransferase (1-18:1, 2-16:1), ER membrane
   diglyceride (1-18:1, 2-16:1) + CDP-ethanolamine => H+ + CMP + phosphatidylethanolamine (1-18:1, 2-16:1)  (endoplasmic reticulum membrane)
   Genes: EPT1 [YHR123W]

7. ethanolaminephosphotransferase (1-16:0, 2-18:1), ER membrane
   diglyceride (1-16:0, 2-18:1) + CDP-ethanolamine => H+ + CMP + phosphatidylethanolamine (1-16:0, 2-18:1)  (endoplasmic reticulum membrane)
   Genes: EPT1 [YHR123W]

8. ethanolaminephosphotransferase (1-16:1, 2-18:1), ER membrane
   diglyceride (1-16:1, 2-18:1) + CDP-ethanolamine => H+ + CMP + phosphatidylethanolamine (1-16:1, 2-18:1)  (endoplasmic reticulum membrane)
   Genes: EPT1 [YHR123W]

9. ethanolaminephosphotransferase (1-18:0, 2-18:1), ER membrane
   diglyceride (1-18:0, 2-18:1) + CDP-ethanolamine => H+ + CMP + phosphatidylethanolamine (1-18:0, 2-18:1)  (endoplasmic reticulum membrane)
   Genes: EPT1 [YHR123W]

10. ethanolaminephosphotransferase (1-18:1, 2-18:1), ER membrane
   diglyceride (1-18:1, 2-18:1) + CDP-ethanolamine => H+ + CMP + phosphatidylethanolamine (1-18:1, 2-18:1)  (endoplasmic reticulum membrane)
   Genes: EPT1 [YHR123W]

11. cholinephosphotransferase (1-16:0, 2-16:1), ER membrane
   diglyceride (1-16:0, 2-16:1) + CDP-choline => H+ + CMP + phosphatidylcholine (1-16:0, 2-16:1)  (endoplasmic reticulum membrane)
   Genes: EPT1 [YHR123W] or CPT1 [YNL130C]

12. cholinephosphotransferase (1-16:1, 2-16:1), ER membrane
   diglyceride (1-16:1, 2-16:1) + CDP-choline => H+ + CMP + phosphatidylcholine (1-16:1, 2-16:1)  (endoplasmic reticulum membrane)
   Genes: EPT1 [YHR123W] or CPT1 [YNL130C]

13. cholinephosphotransferase (1-18:0, 2-16:1), ER membrane
   diglyceride (1-18:0, 2-16:1) + CDP-choline => H+ + CMP + phosphatidylcholine (1-18:0, 2-16:1)  (endoplasmic reticulum membrane)
   Genes: EPT1 [YHR123W] or CPT1 [YNL130C]

14. cholinephosphotransferase (1-18:1, 2-16:1), ER membrane
   diglyceride (1-18:1, 2-16:1) + CDP-choline => H+ + CMP + phosphatidylcholine (1-18:1, 2-16:1)  (endoplasmic reticulum membrane)
   Genes: EPT1 [YHR123W] or CPT1 [YNL130C]

15. cholinephosphotransferase (1-16:0, 2-18:1), ER membrane
   diglyceride (1-16:0, 2-18:1) + CDP-choline => H+ + CMP + phosphatidylcholine (1-16:0, 2-18:1)  (endoplasmic reticulum membrane)
   Genes: EPT1 [YHR123W] or CPT1 [YNL130C]

16. cholinephosphotransferase (1-16:1, 2-18:1), ER membrane
   diglyceride (1-16:1, 2-18:1) + CDP-choline => H+ + CMP + phosphatidylcholine (1-16:1, 2-18:1)  (endoplasmic reticulum membrane)
   Genes: EPT1 [YHR123W] or CPT1 [YNL130C]

17. cholinephosphotransferase (1-18:0, 2-18:1), ER membrane
   diglyceride (1-18:0, 2-18:1) + CDP-choline => H+ + CMP + phosphatidylcholine (1-18:0, 2-18:1)  (endoplasmic reticulum membrane)
   Genes: EPT1 [YHR123W] or CPT1 [YNL130C]

18. cholinephosphotransferase (1-18:1, 2-18:1), ER membrane
   diglyceride (1-18:1, 2-18:1) + CDP-choline => H+ + CMP + phosphatidylcholine (1-18:1, 2-18:1)  (endoplasmic reticulum membrane)
   Genes: EPT1 [YHR123W] or CPT1 [YNL130C]

Genes: PCT1, ECT1, EPT1, CPT1